Arginine and proline metabolism in Helicobacter pylori (strain ATCC 700392 / 26695)
Subsystem of Path2Models BMID000000140733, a genome-scale metabolic model of Helicobacter pylori (strain ATCC 700392 / 26695). It holds 30 reactions and 16 genes.
The model assigns no subsystems; reactions are grouped by the KEGG pathway of their KEGG reaction, so a group may be only a fragment of its pathway. Arrows are two-way because the pipeline did not curate directions.

- H(+) + L-glutamine zwitterion + ADP + phosphate <-> NH4(+) + ATP + L-glutamate in the intracellular. L-Glutamate:ammonia ligase (ADP-forming) (EC 6.3.1.2), encoded by HP0512. KEGG R00253.
- H2O + NADP(+) + L-glutamate <-> H(+) + NH4(+) + 2-oxoglutarate + NADPH in the intracellular. L-Glutamate:NADP+ oxidoreductase (deaminating) (EC 1.4.1.13, 1.4.1.2, 1.4.1.3, 1.4.1.4), encoded by HP0380 or HP0672. KEGG R00248.
- 2-oxoglutarate + 4-hydroxy-L-glutamate(1-) <-> L-glutamate + D-4-hydroxy-2-oxoglutarate in the intracellular. L-erythro-4-hydroxyglutamate:2-oxoglutarate aminotransferase (EC 2.6.1.1, 2.6.1.23), encoded by HP0672. KEGG R05052.
- pyruvate + glyoxylate <-> D-4-hydroxy-2-oxoglutarate in the intracellular. D-4-Hydroxy-2-oxoglutarate glyoxylate-lyase (EC 4.1.1.3, 4.1.2.14, 4.1.3.16), encoded by HP1099. KEGG R00471.
- 4-hydroxy-L-glutamate(1-) + oxaloacetate <-> D-4-hydroxy-2-oxoglutarate + D-aspartate(1-) in the intracellular. D-Aspartate:2-oxoglutarate aminotransferase (EC 2.6.1.21), encoded by HP0672. KEGG R05053.
- 2 H2O + (S)-1-pyrroline-5-carboxylate + NAD(+) <-> H(+) + NADH(2-) + L-glutamate in the intracellular. (S)-1-pyrroline-5-carboxylate:NAD+ oxidoreductase (EC 1.5.1.-, 1.5.1.12), encoded by HP0056. KEGG R00707.
- 2 H2O + (S)-1-pyrroline-5-carboxylate + NADP(+) <-> H(+) + NADPH + L-glutamate in the intracellular. (S)-1-pyrroline-5-carboxylate:NADP+ oxidoreductase (EC 1.5.1.12), encoded by HP0056. KEGG R00708.
- H2O + L-glutamic 5-semialdehyde zwitterion + NAD(+) <-> 2 H(+) + NADH(2-) + L-glutamate in the intracellular. L-Glutamate 5-semialdehyde:NAD+ oxidoreductase (EC 1.5.1.12), encoded by HP0056. KEGG R00245.
- H2O + NAD(+) + L-glutamate <-> H(+) + NADH(2-) + NH4(+) + 2-oxoglutarate in the intracellular. L-glutamate:NAD+ oxidoreductase (deaminating) (EC 1.4.1.2, 1.4.1.3, 1.4.1.4), encoded by HP0380 or HP0672. KEGG R00243.
- H(+) + H(+) + NADH(2-) + (S)-1-pyrroline-5-carboxylate <-> L-proline + NAD(+) in the intracellular. L-Proline:NAD+ 5-oxidoreductase (EC 1.5.1.2, 1.5.99.8), encoded by HP1158 or HP0056. KEGG R01248.
- H(+) + H(+) + NADH(2-) + 1-pyrroline-3-hydroxy-5-carboxylate <-> NAD(+) + trans-4-hydroxy-L-proline zwitterion in the intracellular. trans-4-Hydroxy-L-proline:NAD+ 5-oxidoreductase (EC 1.5.1.12, 1.5.1.2), encoded by HP1158. KEGG R03291.
- H(+) + H(+) + NADPH + 1-pyrroline-3-hydroxy-5-carboxylate <-> NADP(+) + trans-4-hydroxy-L-proline zwitterion in the intracellular. trans-4-Hydroxy-L-proline:NADP+ 5-oxidoreductase (EC 1.5.1.12, 1.5.1.2), encoded by HP1158. KEGG R03293.
- H(+) + FADH2 + 1-pyrroline-3-hydroxy-5-carboxylate <-> trans-4-hydroxy-L-proline zwitterion + FAD in the intracellular. trans-4-Hydroxy-L-proline:(acceptor) oxidoreductase (EC 1.5.-.-, 1.5.1.12, 1.5.99.8), encoded by HP1158. KEGG R03295.
- 2 H(+) + (S)-1-pyrroline-5-carboxylate + NADPH <-> L-proline + NADP(+) in the intracellular. L-Proline:NADP+ 5-oxidoreductase (EC 1.5.1.2), encoded by HP1158 or HP0056. KEGG R01251.
- 2 H2O + NADP(+) + 1-pyrroline-3-hydroxy-5-carboxylate <-> H(+) + 4-hydroxy-L-glutamate(1-) + NADPH in the intracellular. L-1-Pyrroline-3-hydroxy-5-carboxylate:NADP+ oxidoreductase (EC 1.5.1.12), encoded by HP0056. KEGG R04445.
- 2 H2O + NAD(+) + 1-pyrroline-3-hydroxy-5-carboxylate <-> H(+) + NADH(2-) + 4-hydroxy-L-glutamate(1-) in the intracellular. L-1-Pyrroline-3-hydroxy-5-carboxylate:NAD+ oxidoreductase (EC 1.5.1.-, 1.5.1.12), encoded by HP0056. KEGG R04444.
- H2O + L-4-hydroxyglutamate semialdehyde + NAD(+) <-> 2 H(+) + NADH(2-) + 4-hydroxy-L-glutamate(1-) in the intracellular. L-erythro-4-Hydroxyglutamate:NAD+ oxidoreductase (EC 1.5.1.12, 1.5.99.8), encoded by HP0056. KEGG R05051.
- H(+) + AH2 + (S)-1-pyrroline-5-carboxylate <-> L-proline + an oxidized electron acceptor in the intracellular. L-proline:(acceptor) oxidoreductase (EC 1.5.99.8), encoded by HP0056 or HP1158. KEGG R01253.
- 2 H(+) + urea + H2O <-> CO(2) + 2 NH4(+) in the intracellular. Urea amidohydrolase (EC 3.5.1.5), encoded by HP0072 or HP0073. KEGG R00131.
- H(+) + L-argininium(1+) <-> CO(2) + agmatinium(2+) in the intracellular. L-arginine carboxy-lyase (agmatine-forming) (EC 4.1.1.19), encoded by HP0422. KEGG R00566.
- H2O + agmatinium(2+) <-> N-carbamoylputrescinium(1+) + NH4(+) in the intracellular. Agmatine iminohydrolase (EC 3.5.3.12), encoded by HP0049. KEGG R01416.
- 2 H(+) + N-carbamoylputrescinium(1+) + H2O <-> putrescine + CO(2) + NH4(+) in the intracellular. N-Carbamoylputrescine amidohydrolase (EC 3.5.1.53), encoded by HP0757. KEGG R01152.
- H(+) + carboxyspermidine <-> spermidine(3+) + CO(2) in the intracellular. carboxyspermidine carboxy-lyase (spermidine-forming) (EC 4.1.1.-, 4.1.1.96), encoded by HP0020. KEGG R09081.
- H(+) + carboxynorspermidine <-> CO(2) + bis(3-azaniumylpropyl)azanium in the intracellular. carboxynorspermidine carboxy-lyase (norspermidine-forming) (EC 4.1.1.-, 4.1.1.96), encoded by HP0020. KEGG R09082.
- H(+) + spermidine(3+) + 5'-S-methyl-5'-thioadenosine <-> putrescine + S-adenosylmethioninaminium in the intracellular. S-adenosylmethioninamine:putrescine 3-aminopropyltransferase (EC 2.5.1.16), encoded by HP0832. KEGG R01920.
- H(+) + 5'-S-methyl-5'-thioadenosine + spermine(4+) <-> spermidine(3+) + S-adenosylmethioninaminium in the intracellular. S-adenosylmethioninamine:spermidine 3-aminopropyltransferase (EC 2.5.1.16, 2.5.1.22), encoded by HP0832. KEGG R02869.
- H2O + 4-guanidiniumylbutanamide(1+) <-> 4-guanidinobutanoic acid zwitterion + NH4(+) in the intracellular. 4-Guanidinobutanamide amidohydrolase (EC 3.5.1.4), encoded by HP0294. KEGG R03180.
- H2O + L-glutamine zwitterion <-> NH4(+) + L-glutamate in the intracellular. L-Glutamine amidohydrolase (EC 1.4.1.13, 1.4.7.1, 3.5.1.2, 3.5.1.38, 4.3.3.6, 6.3.5.4, 6.3.5.5), encoded by HP0512. KEGG R00256.
- H2O + L-argininium(1+) <-> L-ornithinium(1+) + urea in the intracellular. L-Arginine amidinohydrolase (EC 3.5.3.1), encoded by HP1399. KEGG R00551.
- 2 H(+) + N-carbamoylsarcosinate + ADP + phosphate <-> N-methylhydantoin + 2 H2O + ATP in the intracellular. N-Methylimidazolidine-2,4-dione amidohydrolase (ATP-hydrolysing) (EC 3.5.2.14), encoded by HP0695. KEGG R03187.

Genes: HP0072, HP0073, HP0380, HP0672, HP0512, HP0056, HP0832, HP1399, HP1158, HP1099, HP0695, HP0294, HP0422, HP0049, HP0757, HP0020